One subsystem of gapfilled_cpd00015_c0 (C-CoMP-STC/GEM-mit1002), a genome-scale metabolic model of an organism or community that the file does not name: 12 reactions and 15 genes.
The model file names no subsystems; reactions are grouped by the subsystem or pathway that their identifiers have in BiGG, VMH, KEGG or MetaCyc, so a group may be only a fragment of its pathway.

- H2O + NAD -> AMP + 2 H+ + Nicotinamide ribonucleotide in the cytosol. NAD+ phosphohydrolase (EC 3.6.1.22, 3.6.1.9), encoded by 3676.
- H2O + Nicotinamide ribonucleotide -> Phosphate + N-Ribosylnicotinamide in the cytosol. Nicotinamide ribonucleotide phosphohydrolase (EC 3.1.3.5), encoded by 684.
- H2O + Nicotinamide ribonucleotide <-> NH3 + Nicotinate ribonucleotide in the cytosol. Nicotinamide-D-ribonucleotide amidohydrolase (EC 3.5.1.42), encoded by 930.
- H2O + Nicotinate ribonucleotide -> Phosphate + Nicotinate D-ribonucleoside in the cytosol. Nicotinate D-ribonucleotide phosphohydrolase (EC 3.1.3.5), encoded by 849 or 498 or 684.
- ATP + Nicotinate ribonucleotide <-> PPi + Deamido-NAD in the cytosol. ATP:nicotinamide-nucleotide adenylyltransferase (EC 2.7.7.1, 2.7.7.18), encoded by 1777.
- ATP + NH3 + Deamido-NAD -> NAD + PPi + AMP + 2 H+ in the cytosol. deamido-NAD+:ammonia ligase (AMP-forming) (EC 6.3.1.5, 6.3.5.1), encoded by 2637.
- ATP + Nicotinamide ribonucleotide -> NAD + PPi in the cytosol. ATP:nicotinamide-nucleotide adenylyltransferase (EC 2.7.7.1, 2.7.7.18), encoded by 1777.
- NAD + NADPH <-> NADH + NADP in the cytosol. NADPH:NAD+ oxidoreductase (B-specific) (EC 1.6.1.1, 1.6.1.2, 1.6.1.3), encoded by 3260 or 3786 or 3788 or 3787.
- ATP + NAD -> NADP + ADP + H+ in the cytosol. ATP:NAD+ 2'-phosphotransferase (EC 2.7.1.23), encoded by 1392.
- O2 + L-Aspartate -> H2O2 + H+ + Iminoaspartate in the cytosol. L-aspartate:oxygen oxidoreductase (EC 1.4.3.16), encoded by 2630.
- Glycerone-phosphate + Iminoaspartate -> 2 H2O + Phosphate + Quinolinate in the cytosol. glycerone phosphate:iminosuccinate alkyltransferase (cyclizing) (EC 2.5.1.72), encoded by 1301.
- H+ + PRPP + Quinolinate -> CO2 + PPi + Nicotinate ribonucleotide in the cytosol. Nicotinate-nucleotide:pyrophosphate phosphoribosyltransferase (carboxylating) (EC 2.4.2.19), encoded by 2905.

Subsystem: Nicotinate and nicotinamide metabolism